Lactobacillus pantheris DSM 15945 = JCM 12539 = NBRC 106106 (Tjmoutinho/Lactobacillus): Propanoate metabolism
Organism: Lacticaseibacillus pantheris DSM 15945 = JCM 12539 = NBRC 106106
6 reactions and 11 genes.
The model file names no subsystems; reactions are grouped by the subsystem or pathway that their identifiers have in BiGG, VMH, KEGG or MetaCyc, so a group may be only a fragment of its pathway.

1. (S)-2-Methyl-3-oxopropanoyl-CoA:pyruvate carboxyltransferase (rxn00678_c), EC 2.1.3.1
   Pyruvate + D-methylmalonyl-CoA <-> Oxaloacetate + Propionyl-CoA  (cytosol)
   Genes: 1423783_._3_._peg_._1460

2. Malonyl-CoA:pyruvate carboxytransferase (rxn00258_c), EC 2.1.3.1
   Pyruvate + Malonyl-CoA <-> Acetyl-CoA + Oxaloacetate  (cytosol)
   Genes: 1423783_._3_._peg_._1460

3. propanoyl-CoA:phosphate propanoyltransferase (rxn00670_c), EC 2.3.1.-, 2.3.1.222, 2.3.1.8
   Phosphate + Propionyl-CoA <-> CoA + Propionyl phosphate  (cytosol)
   Genes: 1423783_._3_._peg_._1914 or 1423783_._3_._peg_._1915

4. ATP:propanoate phosphotransferase (rxn00985_c), EC 2.7.2.1, 2.7.2.15
   ATP + Propionate <-> ADP + Propionyl phosphate  (cytosol)
   Genes: 1423783_._3_._peg_._1254 or 1423783_._3_._peg_._2047

5. 3-oxopropanoate:NADP+ oxidoreductase (CoA-malonylating) (rxn00532_c), EC 1.2.1.-, 1.2.1.18, 1.2.1.75
   NADP + CoA + 3-Oxopropanoate <-> NADPH + H+ + Malonyl-CoA  (cytosol)
   Genes: 1423783_._3_._peg_._1099

6. 2-Hydroxybutyrate:NAD+ oxidoreductase (rxn00741_c), EC 1.1.1.27
   NAD + 2-Hydroxybutyrate <-> NADH + H+ + 2-Oxobutyrate  (cytosol)
   Genes: 1423783_._3_._peg_._1370 or 1423783_._3_._peg_._1371 or 1423783_._3_._peg_._1570 or 1423783_._3_._peg_._1571 or 1423783_._3_._peg_._1572

Genes: 1423783_._3_._peg_._1460, 1423783_._3_._peg_._1099, 1423783_._3_._peg_._1914, 1423783_._3_._peg_._1915, 1423783_._3_._peg_._1254, 1423783_._3_._peg_._2047, 1423783_._3_._peg_._1370, 1423783_._3_._peg_._1371, 1423783_._3_._peg_._1570, 1423783_._3_._peg_._1571, 1423783_._3_._peg_._1572